One subsystem of AGORA2 Mycobacterium abscessus M24, a genome-scale metabolic model of Mycobacterium abscessus M24, version 2.01: 3 reactions and 2 genes.
Reactions are grouped by the subsystem they have in other AGORA2 strains.

- Dimethylallyl diphosphate + Isopentenyl diphosphate => Geranyl diphosphate + Diphosphate in the cytoplasm. Dimethylallyltranstransferase (EC 2.5.1.1), encoded by unknown gene and UUG_RS10710 and unknown genes. Rhea 22411; KEGG R01658; MetaNetX MNXR97512.
- Geranyl diphosphate + Isopentenyl diphosphate => Farnesyl diphosphate + Diphosphate in the cytoplasm. Geranyltranstransferase (EC 2.5.1.10), encoded by UUG_RS23025 or (UUG_RS10710 and unknown genes. Rhea 19364; KEGG R02003; MetaNetX MNXR99634.
- Farnesyl diphosphate + Isopentenyl diphosphate => 2-trans,6-trans,10-trans-geranylgeranyl diphosphate(3-) + Diphosphate in the cytoplasm. Farnesyltranstransferase (EC 2.5.1.29), encoded by UUG_RS23025 or UUG_RS10710. MetaNetX MNXR55435.

Genes: UUG_RS10710, UUG_RS23025

Subsystem: Cholesterol metabolism